Taurine and hypotaurine metabolism in Desulfobacterium autotrophicum (strain ATCC 43914 / DSM 3382 / HRM2)
Subsystem of Path2Models BMID000000140781, a genome-scale metabolic model of Desulfobacterium autotrophicum (strain ATCC 43914 / DSM 3382 / HRM2). It holds 6 reactions and 18 genes.
The model assigns no subsystems; reactions are grouped by the KEGG pathway of their KEGG reaction, so a group may be only a fragment of its pathway. Arrows are two-way because the pipeline did not curate directions.

reaction | equation | compartment | EC | gene rule | PMID
MNXR621_i: L-Alanine:NAD+ oxidoreductase (deaminating) | H2O + L-alanine zwitterion + NAD(+) ⇌ H(+) + NADH(2-) + NH4(+) + pyruvate | intracellular | 1.4.1.1 | HRM2_46090 or HRM2_08190 or MetaCyc_GHLR_4606_MONOMER | -
MNXR32818_i: L-glutamate:NAD+ oxidoreductase (deaminating) | H2O + NAD(+) + L-glutamate ⇌ H(+) + NADH(2-) + NH4(+) + 2-oxoglutarate | intracellular | 1.4.1.2, 1.4.1.3, 1.4.1.4 | HRM2_03510 or HRM2_38410 or HRM2_38710 or HRM2_41970 or HRM2_03260 or HRM2_08800 or HRM2_31380 or HRM2_32360 or HRM2_32370 or HRM2_47790 or MetaCyc_GHLR_351_MONOMER or MetaCyc_GHLR_3839_MONOMER or MetaCyc_GHLR_3869_MONOMER or MetaCyc_GHLR_4194_MONOMER | -
MNXR3211_i: 3-Sulfo-L-alanine carboxy-lyase (taurine-forming) | H(+) + L-cysteate(1-) ⇌ CO(2) + taurine | intracellular | 4.1.1.-, 4.1.1.15, 4.1.1.29 | HRM2_37530 | -
MNXR215_i: 3-Sulfino-L-alanine carboxy-lyase | H(+) + 3-sulfino-L-alanine ⇌ CO(2) + hypotaurine zwitterion | intracellular | 4.1.1.15, 4.1.1.29 | HRM2_37530 | -
MNXR390_i: ATP:acetate phosphotransferase | acetyl phosphate(2-) + ADP ⇌ acetate + ATP | intracellular | 2.7.2.1, 2.7.2.15 | - | -
MNXR4502_i: acetyl-CoA:phosphate acetyltransferase | CoA + acetyl phosphate(2-) ⇌ acetyl-CoA(4-) + phosphate | intracellular | 2.3.1.8 | - | -

Genes: HRM2_46090, HRM2_08190, MetaCyc_GHLR_4606_MONOMER, HRM2_03510, HRM2_38410, HRM2_38710, HRM2_41970, HRM2_03260, HRM2_08800, HRM2_31380, HRM2_32360, HRM2_32370, HRM2_47790, MetaCyc_GHLR_351_MONOMER, MetaCyc_GHLR_3839_MONOMER, MetaCyc_GHLR_3869_MONOMER, MetaCyc_GHLR_4194_MONOMER, HRM2_37530